Cardiolipin Biosynthesis CL(14:0/20:5(5Z,8Z,11Z,14Z,17Z)/14:0/22:5(4Z,7Z,10Z,13Z,16Z)) (SMP0202255)

Organism: Homo sapiens
Category: Metabolic

Summary:
Cardiolipin (CL) is an important component of the inner mitochondrial membrane where it constitutes about 20% of the total lipid composition. It is essential for the optimal function of numerous enzymes that are involved in mitochondrial energy metabolism (Wikipedia). Cardiolipin biosynthesis occurs mainly in the mitochondria, but there also exists an alternative synthesis route for CDP-diacylglycerol that takes place in the endoplasmic reticulum. This second route may supplement this pathway. All membrane-localized enzymes are coloured dark green in the image. First, dihydroxyacetone phosphate (or glycerone phosphate) from glycolysis is used by the cytosolic enzyme glycerol-3-phosphate dehydrogenase [NAD(+)] to synthesize sn-glycerol 3-phosphate. Second, the mitochondrial outer membrane enzyme glycerol-3-phosphate acyltransferase esterifies an acyl-group to the sn-1 position of sn-glycerol 3-phosphate to form 1-acyl-sn-glycerol 3-phosphate (lysophosphatidic acid or LPA). Third, the enzyme 1-acyl-sn-glycerol-3-phosphate acyltransferase converts LPA into phosphatidic acid (PA or 1,2-diacyl-sn-glycerol 3-phosphate) by esterifying an acyl-group to the sn-2 position of the glycerol backbone. PA is then transferred to the inner mitochondrial membrane to continue cardiolipin synthesis. Fourth, magnesium-dependent phosphatidate cytidylyltransferase catalyzes the conversion of PA into CDP-diacylglycerol. Fifth, CDP-diacylglycerol--glycerol-3-phosphate 3-phosphatidyltransferase synthesizes phosphatidylglycerophosphate (PGP). Sixth, phosphatidylglycerophosphatase and protein-tyrosine phosphatase dephosphorylates PGP to form phosphatidylglycerol (PG). Last, cardiolipin synthase catalyzes the synthesis of cardiolipin by transferring a phosphatidyl group from a second CDP-diacylglycerol to PG. It requires a divalent metal cation cofactor.

Reactions among these elements:
1. Dihydroxyacetone phosphate + NADH => Glycerol 3-phosphate + NAD; catalyst: Glycerol-3-phosphate dehydrogenase [NAD(+)], cytoplasmic (GPD1)
2. CDP-DG(14:0/20:5(5Z,8Z,11Z,14Z,17Z)) + Glycerol 3-phosphate => PGP(14:0/20:5(5Z,8Z,11Z,14Z,17Z)) + Cytidine monophosphate; catalyst: CDP-diacylglycerol--glycerol-3-phosphate 3-phosphatidyltransferase, mitochondrial
3. Tetradecanoyl-CoA  + Glycerol 3-phosphate => Coenzyme A + LysoPA(14:0/0:0); catalyst: Glycerol-3-phosphate acyltransferase (GPAM), glycerol-3-phosphate acyltransferase
4. LysoPA(14:0/0:0) + Eicosapentaenoyl-CoA => Coenzyme A + PA(14:0/20:5(5Z,8Z,11Z,14Z,17Z)); catalyst: 1-Acyl-sn-glycerol-3-phosphate acyltransferase epsilon

Proteins:
Glycerol-3-phosphate dehydrogenase [NAD(+)], cytoplasmic (GPD1, P21695); 1-Acyl-sn-glycerol-3-phosphate acyltransferase epsilon (AGPAT5, Q9NUQ2); Phosphatidate cytidylyltransferase 2 (CDS2, O95674); CDP-diacylglycerol--glycerol-3-phosphate 3-phosphatidyltransferase, mitochondrial (PGS1, Q32NB8); Phosphatidylglycerophosphatase and protein-tyrosine phosphatase 1 (PTPMT1, Q8WUK0); Cardiolipin synthase (CRLS1, Q9UJA2); Glycerol-3-phosphate acyltransferase

Genes in the diagram:
GPAM

Metabolites:
CDP-DG(14:0/20:5(5Z,8Z,11Z,14Z,17Z)); Coenzyme A; Cytidine monophosphate; Cytidine triphosphate; Dihydroxyacetone phosphate; Eicosapentaenoyl-CoA; Glycerol 3-phosphate; Hydrogen Ion; LysoPA(14:0/0:0); NAD; NADH; PA(14:0/20:5(5Z,8Z,11Z,14Z,17Z)); PG(16:0/16:0); PGP(14:0/20:5(5Z,8Z,11Z,14Z,17Z)); Phosphate; Pyrophosphate; Tetradecanoyl-CoA ; Water

References:
PMID 16678169, PMID 21173190, PMID 22409430, PMID 16460752, PMID 24549054, PMID 7772607, PMID 14702039, PMID 17974005